Cardiolipin Biosynthesis CL(18:2(9Z,12Z)/20:4(5Z,8Z,11Z,14Z)/20:4(5Z,8Z,11Z,14Z)/22:5(7Z,10Z,13Z,16Z,19Z)) (SMP0071877, PW072893)

Organism: Mus musculus
Category: Metabolic

Summary
Cardiolipin (CL) is an important component of the inner mitochondrial membrane where it constitutes about 20% of the total lipid composition. It is essential for the optimal function of numerous enzymes that are involved in mitochondrial energy metabolism (Wikipedia). Cardiolipin biosynthesis occurs mainly in the mitochondria, but there also exists an alternative synthesis route for CDP-diacylglycerol that takes place in the endoplasmic reticulum. This second route may supplement this pathway. All membrane-localized enzymes are coloured dark green in the image. First, dihydroxyacetone phosphate (or glycerone phosphate) from glycolysis is used by the cytosolic enzyme glycerol-3-phosphate dehydrogenase [NAD(+)] to synthesize sn-glycerol 3-phosphate. Second, the mitochondrial outer membrane enzyme glycerol-3-phosphate acyltransferase esterifies an acyl-group to the sn-1 position of sn-glycerol 3-phosphate to form 1-acyl-sn-glycerol 3-phosphate (lysophosphatidic acid or LPA). Third, the enzyme 1-acyl-sn-glycerol-3-phosphate acyltransferase converts LPA into phosphatidic acid (PA or 1,2-diacyl-sn-glycerol 3-phosphate) by esterifying an acyl-group to the sn-2 position of the glycerol backbone. PA is then transferred to the inner mitochondrial membrane to continue cardiolipin synthesis. Fourth, magnesium-dependent phosphatidate cytidylyltransferase catalyzes the conversion of PA into CDP-diacylglycerol. Fifth, CDP-diacylglycerol--glycerol-3-phosphate 3-phosphatidyltransferase synthesizes phosphatidylglycerophosphate (PGP). Sixth, phosphatidylglycerophosphatase and protein-tyrosine phosphatase dephosphorylates PGP to form phosphatidylglycerol (PG). Last, cardiolipin synthase catalyzes the synthesis of cardiolipin by transferring a phosphatidyl group from a second CDP-diacylglycerol to PG. It requires a divalent metal cation cofactor.

Proteins
Glycerol-3-phosphate acyltransferase 1, mitochondrial (Gpam, Q61586); Phosphatidylglycerophosphatase and protein-tyrosine phosphatase 1 (Ptpmt1, Q66GT5); CDP-diacylglycerol--glycerol-3-phosphate 3-phosphatidyltransferase, mitochondrial (Pgs1, Q8BHF7); Phosphatidate cytidylyltransferase 2 (Cds2, Q99L43); 1-acyl-sn-glycerol-3-phosphate acyltransferase epsilon (Agpat5, Q9D1E8); Cardiolipin synthase (CMP-forming) (Crls1, Q80ZM8); Glycerol-3-phosphate dehydrogenase [NAD(+)], cytoplasmic (Gpd1, P13707)

Metabolites
Arachidonyl-CoA; CDP-DG(18:2(9Z,12Z)/20:4(5Z,8Z,11Z,14Z)); CDP-DG(20:4(5Z,8Z,11Z,14Z)/22:5(7Z,10Z,13Z,16Z,19Z)); CL(18:2(9Z,12Z)/20:4(5Z,8Z,11Z,14Z)/20:4(5Z,8Z,11Z,14Z)/22:5(7Z,10Z,13Z,16Z,19Z)); Coenzyme A; Cytidine monophosphate; Cytidine triphosphate; Dihydroxyacetone phosphate; Glycerol 3-phosphate; Hydrogen Ion; LPA(18:2(9Z,12Z)/0:0); Linoleoyl-CoA; NAD; NADH; PA(18:2(9Z,12Z)/20:4(5Z,8Z,11Z,14Z)); PG(18:2(9Z,12Z)/20:4(5Z,8Z,11Z,14Z)); PGP(18:2(9Z,12Z)/20:4(5Z,8Z,11Z,14Z)); Phosphate; Pyrophosphate; Water

Steps
1. NADH + Dihydroxyacetone phosphate + Hydrogen Ion => NAD + Glycerol 3-phosphate; catalysed by Glycerol-3-phosphate dehydrogenase [NAD(+)], cytoplasmic (Gpd1)
2. Linoleoyl-CoA + Glycerol 3-phosphate => Coenzyme A + LPA(18:2(9Z,12Z)/0:0); catalysed by Glycerol-3-phosphate acyltransferase 1, mitochondrial (Gpam)
3. Arachidonyl-CoA + LPA(18:2(9Z,12Z)/0:0) => Coenzyme A + PA(18:2(9Z,12Z)/20:4(5Z,8Z,11Z,14Z)); catalysed by 1-acyl-sn-glycerol-3-phosphate acyltransferase epsilon (Agpat5)
4. Transport: PA(18:2(9Z,12Z)/20:4(5Z,8Z,11Z,14Z)) [Mitochondrial Outer Membrane] => PA(18:2(9Z,12Z)/20:4(5Z,8Z,11Z,14Z)) [Mitochondrial Inner Membrane]
5. Cytidine triphosphate + PA(18:2(9Z,12Z)/20:4(5Z,8Z,11Z,14Z)) => CDP-DG(18:2(9Z,12Z)/20:4(5Z,8Z,11Z,14Z)) + Pyrophosphate; catalysed by Phosphatidate cytidylyltransferase 2 (Cds2); EC 2.7.7.41
6. CDP-DG(18:2(9Z,12Z)/20:4(5Z,8Z,11Z,14Z)) + Glycerol 3-phosphate => Cytidine monophosphate + PGP(18:2(9Z,12Z)/20:4(5Z,8Z,11Z,14Z)); catalysed by CDP-diacylglycerol--glycerol-3-phosphate 3-phosphatidyltransferase, mitochondrial (Pgs1); EC 2.7.8.5
7. Water + PGP(18:2(9Z,12Z)/20:4(5Z,8Z,11Z,14Z)) => PG(18:2(9Z,12Z)/20:4(5Z,8Z,11Z,14Z)) + Phosphate; catalysed by Phosphatidylglycerophosphatase and protein-tyrosine phosphatase 1 (Ptpmt1)
8. CDP-DG(20:4(5Z,8Z,11Z,14Z)/22:5(7Z,10Z,13Z,16Z,19Z)) + PG(18:2(9Z,12Z)/20:4(5Z,8Z,11Z,14Z)) => Cytidine monophosphate + CL(18:2(9Z,12Z)/20:4(5Z,8Z,11Z,14Z)/20:4(5Z,8Z,11Z,14Z)/22:5(7Z,10Z,13Z,16Z,19Z)); catalysed by Cardiolipin synthase (CMP-forming) (Crls1)

Linked pathways
Glycolysis via Dihydroxyacetone phosphate